AGORA2 Bifidobacterium longum DJO10A: Cell wall biosynthesis
Organism: Bifidobacterium longum DJO10A
35 reactions and 16 genes.

- N-Acetyl-beta-D-mannosaminyl-1,4-N-acetyl-D- glucosaminyldiphosphoundecaprenol + 45 CDPglycerol <-> 45 CMP + 45 H+ + Prenol-45n teichoic acid in the cytosol. CDP-glycerol polyglycerophosphate glycerophosphotransferase, no gene assigned. MetaNetX MNXR28650.
- 45 D-alanine + 45 ATP + Prenol-45n teichoic acid -> 45 AMP + 45 H2O + 45 Diphosphate + Prenol-45n teichoic acid-alanine substituted in the cytosol. D-alanine-polyphosphoribitol ligase, no gene assigned. MetaNetX MNXR28649.
- Peptidoglycan polymer (n-1 subunits) + Prenol-45n teichoic acid-alanine substituted <-> glycerol teichoic acid (n=45), linked, D-ala substituted + Undecaprenyl phosphate in the cytosol. Teichoic acid D-alanine substituted export, no gene assigned. MetaNetX MNXR28654.
- UDP-N-acetyl-alpha-D-glucosamine(2-) + Undecaprenyl phosphate -> UMP + Undecaprenyl diphospho N-acetyl-glucosamine in the cytosol. UDP-N-acetylglucosamine:undecaprenylphosphate N-acetylglucosamine -1-phosphate transferase (EC 2.7.8.33), encoded by 6666666.58915.peg.1956. MetaNetX MNXR81467.
- H2O + 30 UDP-N-acetyl-D-galactosamine(2-) + 30 UDPglucose <-> minor teichoic acid (acetylgalactosamine glucose phosphate, n=30) + 30 UDP + 30 UMP in the cytosol. Minor teichoic acid synthesis (n=30), no gene assigned. MetaNetX MNXR84311.
- UDP-N-acetylmuramoyl-L-alanyl-gamma-D-glutamyl-L-lysyl-D-alanyl-D-alanine + Undecaprenyl phosphate -> Undecaprenyl-diphospho-N-acetylmuramoyl-L-alanyl-gamma-D-glutamyl-L-lysyl-D-alanyl-D-alanine + UMP in the cytosol. phospho-N-acetylmuramoyl-pentapeptide-transferase (gamma-glutamate) (EC 2.7.8.13), encoded by 6666666.58915.peg.205. MetaNetX MNXR55822.
- Undecaprenyl-diphospho-N-acetylmuramoyl-L-alanyl-gamma-D-glutamyl-L-lysyl-D-alanyl-D-alanine + UDP-N-acetyl-alpha-D-glucosamine(2-) -> H+ + Undecaprenyl-diphospho-N-acetylmuramoyl-(N-acetylglucosamine)-L-alanyl-gamma-D-glutamyl-L-lysyl-D-alanyl-D-alanine + UDP in the cytosol. UDP-N-acetylglucosamine-N-acetylmuramyl-(pentapeptide)pyrophosphoryl-undecaprenol N-acetylglucosamine transferase (EC 2.4.1.227), encoded by 6666666.58915.peg.208. MetaNetX MNXR55984.
- ATP + Ammonium + Undecaprenyl-diphospho-N-acetylmuramoyl-(N-acetylglucosamine)-L-alanyl-gamma-D-glutamyl-L-lysyl-D-alanyl-D-alanine -> ADP + H+ + phosphate + Undecaprenyl-diphospho-N-acetylmuramoyl-(N-acetylglucosamine)-L-alanyl-D-isoglutaminyl-L-lysyl-D-alanyl-D-alanine in the cytosol. glutamine synthetase (uaaGgla) (EC 6.3.1.2), encoded by 6666666.58915.peg.185 or 6666666.58915.peg.863. MetaNetX MNXR83020.
- Undecaprenyl phosphate + UDP-N-acetylmuramoyl-L-alanyl-D-glutamyl-meso-2,6-diaminopimeloyl-D-alanyl-D-alanine -> Undecaprenyl-diphospho-N-acetylmuramoyl-L-alanyl-D-glutamyl-meso-2,6-diaminopimeloyl-D-alanyl-D-alanine + UMP in the cytosol. phospho-N-acetylmuramoyl-pentapeptide-transferase (meso-2,6-diaminopimelate) (EC 2.7.8.13), encoded by 6666666.58915.peg.205. MetaNetX MNXR4101.
- UDP-N-acetyl-alpha-D-glucosamine(2-) + Undecaprenyl-diphospho-N-acetylmuramoyl-L-alanyl-D-glutamyl-meso-2,6-diaminopimeloyl-D-alanyl-D-alanine -> H+ + Undecaprenyl-diphospho-N-acetylmuramoyl-(N-acetylglucosamine)-L-ala-D-glu-meso-2,6-diaminopimeloyl-D-ala-D-ala + UDP in the cytosol. UDP-N-acetylglucosamine-N-acetylmuramyl-(pentapeptide)pyrophosphoryl-undecaprenol N-acetylglucosamine transferase (EC 2.4.1.227), encoded by 6666666.58915.peg.208. MetaNetX MNXR55985.
- ATP + Ammonium + Undecaprenyl-diphospho-N-acetylmuramoyl-(N-acetylglucosamine)-L-ala-D-glu-meso-2,6-diaminopimeloyl-D-ala-D-ala -> ADP + H+ + phosphate + Undecaprenyl-diphospho-N-acetylmuramoyl-(N-acetylglucosamine)-L-alanyl-D-glutaminyl-meso-2,6-diaminopimeloyl-D-alanyl-D-alanine in the cytosol. glutamine synthetase (uaagmda) (EC 6.3.1.2), encoded by 6666666.58915.peg.185 or 6666666.58915.peg.863. MetaNetX MNXR83021.
- Peptidoglycan polymer (n-1 subunits) + H+ + Undecaprenyl-diphospho-N-acetylmuramoyl-(N-acetylglucosamine)-L-ala-D-glu-meso-2,6-diaminopimeloyl-D-ala-D-ala -> Peptidoglycan polymer (n subunits) + CO2 + Undecaprenyl diphosphate in the cytosol. Peptidoglycan subunit synthesis, encoded by 6666666.58915.peg.1321. MetaNetX MNXR67415.
- H2O + Undecaprenyl diphosphate -> H+ + phosphate + Undecaprenyl phosphate in the cytosol. undecaprenyl-diphosphatase (EC 3.6.1.27), encoded by 6666666.58915.peg.472. MetaNetX MNXR55989.
- Peptidoglycan polymer (n-1 subunits) + Prenol-45n teichoic acid-glucose substituted <-> glycerol teichoic acid (n=45), linked, glucose substituted + Undecaprenyl phosphate in the cytosol. Teichoic acid glucose substituted export, no gene assigned. MetaNetX MNXR28653.
- Peptidoglycan polymer (n-1 subunits) + Prenol-45n teichoic acid <-> glycerol teichoic acid (n=45), linked, unsubstituted + Undecaprenyl phosphate in the cytosol. Teichoic acid unsubstituted export, no gene assigned. MetaNetX MNXR28652.
- Prenol-45n teichoic acid + 45 UDPglucose <-> 45 H+ + Prenol-45n teichoic acid-glucose substituted + 45 UDP in the cytosol. Polyglycerol-phosphate alpha-glucosyltransferase, no gene assigned. MetaNetX MNXR80491.
- Acetyl-CoA + D-Glucosamine 1-phosphate -> N-Acetyl-D-glucosamine 1-phosphate + CoA + H+ in the cytosol. glucosamine-1-phosphate N-acetyltransferase (EC 2.3.1.157), encoded by 6666666.58915.peg.755. MetaNetX MNXR2417.
- ATP + Ammonium + Undecaprenyl-diphospho-N-acetylmuramoyl-(N-acetylglucosamine)-L-alanyl-D-glutamyl-L-lysyl-D-alanyl-D-alanine -> ADP + H+ + phosphate + Undecaprenyl-diphospho-N-acetylmuramoyl-(N-acetylglucosamine)-L-alanyl-D-glutaminyl-L-lysyl-D-alanyl-D-alanine in the cytosol. glutamine synthetase (uaaAgld) (EC 6.3.1.2), encoded by 6666666.58915.peg.185 or 6666666.58915.peg.863. MetaNetX MNXR83019.
- D-Glucosamine 1-phosphate <-> D-Glucosamine 6-phosphate in the cytosol. phosphoglucosamine mutase (EC 5.4.2.10), encoded by 6666666.58915.peg.983. MetaNetX MNXR4183.
- dTDP-4-dehydro-6-deoxy-alpha-D-glucose(2-) -> dTDP-4-dehydro-6-deoxy-L-mannose(2-) in the cytosol. DTDP-4-Dehydrorhamnose 3, 5-Epimerase (EC 5.1.3.13), encoded by 6666666.58915.peg.1622. MetaNetX MNXR74752.
- Myristoyllipoteichoic acid (n=24), linked, unsubstituted + 24 UDP-N-acetyl-alpha-D-glucosamine(2-) <-> 24 H+ + Myristoyllipoteichoic acid (n=24), linked, N-acetyl-D-glucosamine + 24 UDP in the cytosol. myristoyl-lipoteichoic acid synthesis (n=24), linked, N-acetylglucosamine substituted (EC 2.7.8.-), encoded by 6666666.58915.peg.1956. MetaNetX MNXR67455.
- Palmitoyllipoteichoic acid (n=24), linked, unsubstituted + 24 UDP-N-acetyl-alpha-D-glucosamine(2-) <-> 24 H+ + Palmitoyllipoteichoic acid (n=24), linked, N-acetyl-D-glucosamine + 24 UDP in the cytosol. palmitoyl-lipoteichoic acid synthesis (n=24), linked, N-acetylglucosamine substituted (EC 2.7.8.-), encoded by 6666666.58915.peg.1956. MetaNetX MNXR67454.
- Stearoyllipoteichoic acid (n=24), linked, unsubstituted + 24 UDP-N-acetyl-alpha-D-glucosamine(2-) <-> 24 H+ + Stearoyllipoteichoic acid (n=24), linked, N-acetyl-D-glucosamine + 24 UDP in the cytosol. stearoyl-lipoteichoic acid synthesis (n=24), linked, N-acetylglucosamine substituted (EC 2.7.8.-), encoded by 6666666.58915.peg.1956. MetaNetX MNXR67456.
- Anteisopentadecanoyllipoteichoic acid (n=24), linked, unsubstituted + 24 UDP-N-acetyl-alpha-D-glucosamine(2-) <-> Anteisopentadecanoyllipoteichoic acid (n=24), linked, N-acetyl-D-glucosamine + 24 H+ + 24 UDP in the cytosol. anteisopentadecanoyl-lipoteichoic acid synthesis (n=24), linked, N-acetylglucosamine substituted (EC 2.7.8.-), encoded by 6666666.58915.peg.1956. MetaNetX MNXR67461.
- Anteisoheptadecanoyllipoteichoic acid (n=24), linked, unsubstituted + 24 UDP-N-acetyl-alpha-D-glucosamine(2-) <-> Anteisoheptadecanoyllipoteichoic acid (n=24), linked, N-acetyl-D-glucosamine + 24 H+ + 24 UDP in the cytosol. anteisoheptadecanoyl-lipoteichoic acid synthesis (n=24), linked, N-acetylglucosamine substituted (EC 2.7.8.-), encoded by 6666666.58915.peg.1956. MetaNetX MNXR67458.
- Isotetradecanoyllipoteichoic acid (n=24), linked, unsubstituted + 24 UDP-N-acetyl-alpha-D-glucosamine(2-) <-> 24 H+ + Isotetradecanoyllipoteichoic acid (n=24), linked, N-acetyl-D-glucosamine + 24 UDP in the cytosol. isotetradecanoyl-lipoteichoic acid synthesis (n=24), linked, N-acetylglucosamine substituted (EC 2.7.8.-), encoded by 6666666.58915.peg.1956. MetaNetX MNXR67459.
- Isopentadecanoyllipoteichoic acid (n=24), linked, unsubstituted + 24 UDP-N-acetyl-alpha-D-glucosamine(2-) <-> 24 H+ + Isopentadecanoyllipoteichoic acid (n=24), linked, N-acetyl-D-glucosamine + 24 UDP in the cytosol. isopentadecanoyl-lipoteichoic acid synthesis (n=24), linked, N-acetylglucosamine substituted (EC 2.7.8.-), encoded by 6666666.58915.peg.1956. MetaNetX MNXR67460.
- Isohexadecanoyllipoteichoic acid (n=24), linked, unsubstituted + 24 UDP-N-acetyl-alpha-D-glucosamine(2-) <-> 24 H+ + Isohexadecanoyllipoteichoic acid (n=24), linked, N-acetyl-D-glucosamine + 24 UDP in the cytosol. isohexadecanoyl-lipoteichoic acid synthesis (n=24), linked, N-acetylglucosamine substituted (EC 2.7.8.-), encoded by 6666666.58915.peg.1956. MetaNetX MNXR67462.
- Isoheptadecanoyllipoteichoic acid (n=24), linked, unsubstituted + 24 UDP-N-acetyl-alpha-D-glucosamine(2-) <-> 24 H+ + Isoheptadecanoyllipoteichoic acid (n=24), linked, N-acetyl-D-glucosamine + 24 UDP in the cytosol. isoheptadecanoyl-lipoteichoic acid synthesis (n=24), linked, N-acetylglucosamine substituted (EC 2.7.8.-), encoded by 6666666.58915.peg.1956. MetaNetX MNXR67457.
- H+ + NADPH + UDP-N-acetyl-3-O-(1-carboxyvinyl)-D-glucosamine -> NADP+ + UDP-N-acetylmuramate in the cytosol. UDP-N-acetylenolpyruvoylglucosamine reductase (EC 1.1.1.158), encoded by 6666666.58915.peg.1741 or 6666666.58915.peg.1742. MetaNetX MNXR55988.
- L-alanine + ATP + UDP-N-acetylmuramate -> ADP + H+ + phosphate + UDP-N-acetylmuramoyl-L-alanine in the cytosol. UDP-N-acetylmuramoyl-L-alanine synthetase (EC 6.3.2.8), encoded by 6666666.58915.peg.209. MetaNetX MNXR55986.
- ATP + D-Glutamate + UDP-N-acetylmuramoyl-L-alanine -> ADP + H+ + phosphate + UDP-N-acetylmuramoyl-L-alanyl-D-glutamate in the cytosol. UDP-N-acetylmuramoyl-L-alanyl-D-glutamate synthetase (EC 6.3.2.9), encoded by 6666666.58915.peg.206. MetaNetX MNXR5205.
- meso-2,6-Diaminoheptanedioate + ATP + UDP-N-acetylmuramoyl-L-alanyl-D-glutamate -> ADP + H+ + phosphate + UDP-N-acetylmuramoyl-L-alanyl-D-gamma-glutamyl-meso-2,6-diaminopimelate in the cytosol. UDP-N-acetylmuramoyl-L-alanyl-D-glutamyl-meso-2,6-diaminopimelate synthetase (EC 6.3.2.13), encoded by 6666666.58915.peg.203. MetaNetX MNXR5186.
- D-Alanyl-D-alanine + ATP + UDP-N-acetylmuramoyl-L-alanyl-D-gamma-glutamyl-meso-2,6-diaminopimelate -> ADP + H+ + phosphate + UDP-N-acetylmuramoyl-L-alanyl-D-glutamyl-meso-2,6-diaminopimeloyl-D-alanyl-D-alanine in the cytosol. UDP-N-acetylmuramoyl-L-alanyl-D-glutamyl-meso-2,6-diaminopimeloyl-D-alanyl-D-alanine synthetase (EC 6.3.2.15), encoded by 6666666.58915.peg.204. MetaNetX MNXR5251.
- Farnesyl diphosphate + 8 Isopentenyl diphosphate -> 8 Diphosphate + Undecaprenyl diphosphate in the cytosol. Undecaprenyl diphosphate synthase (EC 2.5.1.31), no gene assigned. MetaNetX MNXR55990.

Genes: 6666666.58915.peg.1956, 6666666.58915.peg.755, 6666666.58915.peg.185, 6666666.58915.peg.863, 6666666.58915.peg.205, 6666666.58915.peg.1321, 6666666.58915.peg.983, 6666666.58915.peg.1622, 6666666.58915.peg.203, 6666666.58915.peg.208, 6666666.58915.peg.206, 6666666.58915.peg.209, 6666666.58915.peg.1741, 6666666.58915.peg.1742, 6666666.58915.peg.472, 6666666.58915.peg.204